85963.7 (emmamglass/PATHGENN): Selenocompound metabolism
Organism: Helicobacter pylori J99
6 reactions and 13 genes.
The model file names no subsystems; reactions are grouped by the subsystem or pathway that their identifiers have in BiGG, VMH, KEGG or MetaCyc, so a group may be only a fragment of its pathway.
Gene identifiers with a prefix, such as fla:SY85_11130, appear to be sequence matches in KEGG and can belong to other species.

1. ATP:selenate adenylyltransferase, EC 2.7.7.4
   Selenate + ATP <=> Adenylylselenate + PPi  (cytosol)
   Genes: fla:SY85_11130 or ahu:A6A40_03165 or ksc:CD178_02331 or ccoi:YSU_00810 or bra:BRADO1063 or aol:S58_11700

2. Hydrogen selenide:NADP+ oxidoreductase, EC 1.8.1.-, 1.8.1.9
   Selenite + 3 NADPH + 4 H+ <=> Selenide + 3 H2O + 3 NADP  (cytosol)
   Genes: mhad:B586_16720 or hpj:jhp_0764 or hpj:jhp_1091 or tsh:Tsac_0928

3. methaneselenol:NADP+ oxidoreductase, EC 1.8.1.9
   Methylselenic acid + 2 NADPH + 3 H+ <=> Methaneselenol + 2 H2O + 2 NADP  (cytosol)
   Genes: mhad:B586_16720 or hpj:jhp_0764 or hpj:jhp_1091 or tsh:Tsac_0928

4. Selenocystathionine L-homocysteine-lyase (deaminating), EC 4.4.1.8
   Selenocystathionine + H2O <=> Selenohomocysteine + NH3 + Pyruvate  (cytosol)
   Genes: hpj:jhp_0098

5. 5-methyltetrahydropteroyltri-L-glutamate:L-selenohomocysteine Se-methyltransferase, EC 2.1.1.13, 2.1.1.14
   5-Methyltetrahydropteroyltri-L-glutamate + Selenohomocysteine <=> Tetrahydropteroyltri-L-glutamate + Selenomethionine  (cytosol)
   Genes: daa:AKL17_2636

6. Selenocysteine synthase, EC 2.9.1.1
   Selenophosphate + L-Seryl-tRNA(Sec) <=> L-Selenocysteinyl-tRNA(Sec) + Phosphate + 2 H+  (cytosol)
   Genes: hpj:jhp_1406

Genes: fla:SY85_11130, ahu:A6A40_03165, ksc:CD178_02331, ccoi:YSU_00810, bra:BRADO1063, aol:S58_11700, mhad:B586_16720, hpj:jhp_0764, hpj:jhp_1091, tsh:Tsac_0928, hpj:jhp_0098, daa:AKL17_2636, hpj:jhp_1406